# Metabolic pathways - Psychrobacter sp. PAMC27889 (part 4 of 7)
KEGG pathway psyp01100
Organism: Psychrobacter sp. PAMC27889 (Prokaryotes > Bacteria > other Gammaproteobacteria > Psychrobacter)
Derived from the reference map by orthology, which does not show that the pathway is active here.
Only part of this genome's gene assignments is listed here.

## Riboflavin biosynthesis, plants and bacteria, GTP => riboflavin/FMN/FAD (module M00125, partly present)
3. 5-Amino-6-(5'-phosphoribosylamino)uracil <=> 5-Amino-6-(5'-phospho-D-ribitylamino)uracil. 5-Amino-6-(5'-phospho-D-ribitylamino)uracil + NADP+ <=> 5-Amino-6-(5'-phosphoribosylamino)uracil + NADPH + H+ (R03458, EC 1.1.1.193). Catalysed by diaminohydroxyphosphoribosylaminopyrimidine deaminase / 5-amino-6-(5-phosphoribosylamino)uracil reductase: ribD.
4. 5-Amino-6-(5'-phospho-D-ribitylamino)uracil <=> 5-Amino-6-(1-D-ribitylamino)uracil. Reaction R07280.
5. New starting compound: D-Ribulose 5-phosphate <=> L-3,4-Dihydroxybutan-2-one 4-phosphate. D-Ribulose 5-phosphate <=> L-3,4-Dihydroxybutan-2-one 4-phosphate + Formate (R07281, EC 4.1.99.12). Catalysed by 3,4-dihydroxy 2-butanone 4-phosphate synthase / GTP cyclohydrolase II: ribB.
6. 5-Amino-6-(1-D-ribitylamino)uracil + L-3,4-Dihydroxybutan-2-one 4-phosphate <=> 6,7-Dimethyl-8-(D-ribityl)lumazine. 5-Amino-6-(1-D-ribitylamino)uracil + L-3,4-Dihydroxybutan-2-one 4-phosphate <=> 6,7-Dimethyl-8-(D-ribityl)lumazine + 2 H2O + Orthophosphate (R04457, EC 2.5.1.78). Catalysed by 6,7-dimethyl-8-ribityllumazine synthase: ribE (E5677_00205).
7. 6,7-Dimethyl-8-(D-ribityl)lumazine <=> Riboflavin. 2 6,7-Dimethyl-8-(D-ribityl)lumazine <=> Riboflavin + 5-Amino-6-(1-D-ribitylamino)uracil (R00066, EC 2.5.1.9). Catalysed by riboflavin synthase: E5677_13500.
8. Riboflavin <=> FMN. ATP + Riboflavin <=> ADP + FMN (R00549, EC 2.7.1.26). Catalysed by riboflavin kinase / FMN adenylyltransferase: ribF (E5677_02090).
9. FMN <=> FAD. ATP + FMN <=> Diphosphate + FAD (R00161, EC 2.7.7.2). Catalysed by riboflavin kinase / FMN adenylyltransferase: ribF.

## C5 isoprenoid biosynthesis, non-mevalonate pathway (module M00096, partly present)
1. D-Glyceraldehyde 3-phosphate + Pyruvate <=> 1-Deoxy-D-xylulose 5-phosphate. Pyruvate + D-Glyceraldehyde 3-phosphate <=> 1-Deoxy-D-xylulose 5-phosphate + CO2 (R05636, EC 2.2.1.7). Catalysed by 1-deoxy-D-xylulose-5-phosphate synthase: E5677_12045.
2. 1-Deoxy-D-xylulose 5-phosphate <=> 2-C-Methyl-D-erythritol 4-phosphate. 2-C-Methyl-D-erythritol 4-phosphate + NADP+ <=> 1-Deoxy-D-xylulose 5-phosphate + NADPH + H+ (R05688, EC 1.1.1.267). Catalysed by 1-deoxy-D-xylulose-5-phosphate reductoisomerase: E5677_09365.
3. 2-C-Methyl-D-erythritol 4-phosphate <=> 4-(Cytidine 5'-diphospho)-2-C-methyl-D-erythritol. 2-C-Methyl-D-erythritol 4-phosphate + CTP <=> 4-(Cytidine 5'-diphospho)-2-C-methyl-D-erythritol + Diphosphate (R05633, EC 2.7.7.60). Catalysed by 2-C-methyl-D-erythritol 4-phosphate cytidylyltransferase: E5677_02965.
4. 4-(Cytidine 5'-diphospho)-2-C-methyl-D-erythritol <=> 2-Phospho-4-(cytidine 5'-diphospho)-2-C-methyl-D-erythritol. 4-(Cytidine 5'-diphospho)-2-C-methyl-D-erythritol + ATP <=> 2-Phospho-4-(cytidine 5'-diphospho)-2-C-methyl-D-erythritol + ADP (R05634, EC 2.7.1.148). Catalysed by 4-diphosphocytidyl-2-C-methyl-D-erythritol kinase: ispE (E5677_12380).
5. 2-Phospho-4-(cytidine 5'-diphospho)-2-C-methyl-D-erythritol <=> 2-C-Methyl-D-erythritol 2,4-cyclodiphosphate. 2-Phospho-4-(cytidine 5'-diphospho)-2-C-methyl-D-erythritol <=> 2-C-Methyl-D-erythritol 2,4-cyclodiphosphate + CMP (R05637, EC 4.6.1.12). Catalysed by 2-C-methyl-D-erythritol 2,4-cyclodiphosphate synthase: ispF (E5677_07865).
6. 2-C-Methyl-D-erythritol 2,4-cyclodiphosphate <=> 1-Hydroxy-2-methyl-2-butenyl 4-diphosphate. 2-C-Methyl-D-erythritol 2,4-cyclodiphosphate + 2 Reduced ferredoxin <=> 1-Hydroxy-2-methyl-2-butenyl 4-diphosphate + H2O + 2 Oxidized ferredoxin (R08689, EC 1.17.7.1). Catalysed by (E)-4-hydroxy-3-methylbut-2-enyl-diphosphate synthase: ispG (E5677_09670). Alternatively: 1-Hydroxy-2-methyl-2-butenyl 4-diphosphate + H2O + Oxidized flavodoxin <=> 2-C-Methyl-D-erythritol 2,4-cyclodiphosphate + Reduced flavodoxin (R10859, EC 1.17.7.3). Catalysed by (E)-4-hydroxy-3-methylbut-2-enyl-diphosphate synthase: ispG.
7. 1-Hydroxy-2-methyl-2-butenyl 4-diphosphate <=> Isopentenyl diphosphate. 1-Hydroxy-2-methyl-2-butenyl 4-diphosphate + 2 Reduced ferredoxin + 2 H+ <=> Isopentenyl diphosphate + 2 Oxidized ferredoxin + H2O (R05884, EC 1.17.7.4). Catalysed by 4-hydroxy-3-methylbut-2-en-1-yl diphosphate reductase: ispH (E5677_02290).
8. Isopentenyl diphosphate <=> Dimethylallyl diphosphate. Reaction R01123.

## Gluconeogenesis, oxaloacetate => fructose-6P (module M00003, partly present)
1. Oxaloacetate <=> Phosphoenolpyruvate. Reaction R00431 or R00726 or R00341.
2. Phosphoenolpyruvate <=> 2-Phospho-D-glycerate. 2-Phospho-D-glycerate <=> Phosphoenolpyruvate + H2O (R00658, EC 4.2.1.11). Catalysed by enolase 1/2/3: E5677_02955.
3. 2-Phospho-D-glycerate <=> 3-Phospho-D-glycerate (R01518, EC 5.4.2.12). Catalysed by 2,3-bisphosphoglycerate-independent phosphoglycerate mutase: E5677_03825.
4. 3-Phospho-D-glycerate <=> 3-Phospho-D-glyceroyl phosphate. Reaction R01512 (E5677_03865), as in step 2 of module M00165.
5. 3-Phospho-D-glyceroyl phosphate <=> D-Glyceraldehyde 3-phosphate. Reaction R01061 (E5677_03135, E5677_09230), as in step 3 of module M00165.
6. D-Glyceraldehyde 3-phosphate <=> Glycerone phosphate. Reaction R01015 (E5677_13065), as in step 4 of module M00165.
7. Glycerone phosphate + D-Glyceraldehyde 3-phosphate <=> D-Fructose 1,6-bisphosphate. Reaction R01068 (E5677_12955, E5677_03875), as in step 5 of module M00165.
8. D-Fructose 1,6-bisphosphate <=> D-Fructose 6-phosphate. Reaction R00762 (E5677_10335), as in step 6 of module M00165.

## Pentose phosphate pathway (Pentose phosphate cycle) (module M00004, partly present)
1. beta-D-Glucose 6-phosphate <=> D-Glucono-1,5-lactone 6-phosphate. Reaction R02736 or R10907.
2. D-Glucono-1,5-lactone 6-phosphate <=> 6-Phospho-D-gluconate. Reaction R02035.
3. 6-Phospho-D-gluconate <=> D-Ribulose 5-phosphate. Reaction R01528 or R10221.
4. D-Ribulose 5-phosphate <=> D-Xylulose 5-phosphate. Reaction R01529 (E5677_02325), as in step 4 of module M00007.
5. From the product of step 3: D-Ribulose 5-phosphate <=> D-Ribose 5-phosphate. Reaction R01056 (rpiA), as in step 5 of module M00007.
6. D-Ribose 5-phosphate + D-Xylulose 5-phosphate <=> Sedoheptulose 7-phosphate + D-Glyceraldehyde 3-phosphate. Reaction R01641 (tkt), as in step 3 of module M00007.
7. Sedoheptulose 7-phosphate + D-Glyceraldehyde 3-phosphate <=> D-Erythrose 4-phosphate + D-Fructose 6-phosphate. Reaction R08575 (E5677_07545), as in step 2 of module M00007.
8. D-Erythrose 4-phosphate + D-Xylulose 5-phosphate <=> D-Fructose 6-phosphate + D-Glyceraldehyde 3-phosphate. Reaction R01067 (tkt), as in step 1 of module M00007.
9. D-Fructose 6-phosphate <=> alpha-D-Glucose 6-phosphate. alpha-D-Glucose 6-phosphate <=> D-Fructose 6-phosphate (R13199, EC 5.3.1.9). Catalysed by glucose-6-phosphate isomerase: E5677_12755.
10. alpha-D-Glucose 6-phosphate <=> beta-D-Glucose 6-phosphate (R02739, EC 5.3.1.9). Catalysed by glucose-6-phosphate isomerase: E5677_12755.

## Ubiquinone biosynthesis, prokaryotes, chorismate (+ polyprenyl-PP) => ubiquinol (module M00117, partly present)
1. Chorismate <=> 4-Hydroxybenzoate. 4-Hydroxybenzoate + Pyruvate <=> Chorismate (R01302, EC 4.1.3.40). Catalysed by chorismate lyase: E5677_11630.
2. 4-Hydroxybenzoate + all-trans-Polyprenyl diphosphate <=> 4-Hydroxy-3-polyprenylbenzoate. all-trans-Polyprenyl diphosphate + 4-Hydroxybenzoate <=> 4-Hydroxy-3-polyprenylbenzoate + Diphosphate (R05000, EC 2.5.1.39). Catalysed by 4-hydroxybenzoate polyprenyltransferase: E5677_02395.
3. 4-Hydroxy-3-polyprenylbenzoate <=> 2-Polyprenylphenol. Reaction R04985.
4. 2-Polyprenylphenol <=> 2-Polyprenyl-6-hydroxyphenol. 2-Polyprenylphenol + NADPH + H+ + Oxygen <=> 2-Polyprenyl-6-hydroxyphenol + NADP+ + H2O (R08768, EC 1.14.13.240). Catalysed by 2-polyprenylphenol 6-hydroxylase: E5677_09910.
5. 2-Polyprenyl-6-hydroxyphenol <=> 2-Polyprenyl-6-methoxyphenol. 2-Polyprenyl-6-hydroxyphenol + S-Adenosyl-L-methionine <=> 2-Polyprenyl-6-methoxyphenol + S-Adenosyl-L-homocysteine (R08769, EC 2.1.1.222). Catalysed by 2-polyprenyl-6-hydroxyphenyl methylase / 3-demethylubiquinone-9 3-methyltransferase: ubiG (E5677_12695).
6. 2-Polyprenyl-6-methoxyphenol <=> 2-Methoxy-6-all-trans-polyprenyl-1,4-benzoquinol. Reaction R12658.
7. 2-Methoxy-6-all-trans-polyprenyl-1,4-benzoquinol <=> 5-Methoxy-2-methyl-3-(all-trans-polyprenyl)benzene-1,4-diol. S-Adenosyl-L-methionine + 2-Methoxy-6-all-trans-polyprenyl-1,4-benzoquinol <=> S-Adenosyl-L-homocysteine + 5-Methoxy-2-methyl-3-(all-trans-polyprenyl)benzene-1,4-diol (R09737, EC 2.1.1.201). Catalysed by demethylmenaquinone methyltransferase / 2-methoxy-6-polyprenyl-1,4-benzoquinol methylase: ubiE (E5677_03905).
8. 5-Methoxy-2-methyl-3-(all-trans-polyprenyl)benzene-1,4-diol <=> 3-Demethylubiquinol. 5-Methoxy-2-methyl-3-(all-trans-polyprenyl)benzene-1,4-diol + Reduced acceptor + Oxygen <=> 3-Demethylubiquinol + Acceptor + H2O (R12067, EC 1.14.99.60). Catalysed by 3-demethoxyubiquinol 3-hydroxylase: coq7 (E5677_09265).
9. 3-Demethylubiquinol <=> Ubiquinol. S-Adenosyl-L-methionine + 3-Demethylubiquinol <=> S-Adenosyl-L-homocysteine + Ubiquinol (R12657, EC 2.1.1.64). Catalysed by 2-polyprenyl-6-hydroxyphenyl methylase / 3-demethylubiquinone-9 3-methyltransferase: ubiG.

## Formaldehyde assimilation, serine pathway (module M00346, partly present)
1. Glycine <=> L-Serine. 5,10-Methylenetetrahydrofolate + Glycine + H2O <=> Tetrahydrofolate + L-Serine (R00945, EC 2.1.2.1). Catalysed by glycine hydroxymethyltransferase: E5677_11625.
2. L-Serine <=> Hydroxypyruvate. Reaction R00588.
3. Hydroxypyruvate <=> D-Glycerate. D-Glycerate + NAD+ <=> Hydroxypyruvate + NADH + H+ (R01388, EC 1.1.1.29). Catalysed by glycerate dehydrogenase: E5677_00725.
4. D-Glycerate <=> 2-Phospho-D-glycerate. D-Glycerate + ATP <=> 2-Phospho-D-glycerate + ADP (R08572, EC 2.7.1.165). Catalysed by glycerate 2-kinase: E5677_08470.
5. 2-Phospho-D-glycerate <=> Phosphoenolpyruvate. Reaction R00658 (E5677_02955), as in step 2 of module M00003.
6. Phosphoenolpyruvate <=> Oxaloacetate. Reaction R00345 (E5677_07110), as in step 3 of module M00173.
7. Oxaloacetate <=> (S)-Malate. Reaction R00342 (E5677_02080), as in step 10 of module M00009.
8. (S)-Malate <=> L-Malyl-CoA. Reaction R01256.
9. L-Malyl-CoA <=> Glyoxylate. Reaction R00473.
10. Glyoxylate <=> Glycine. Reaction R00588.

## De novo pyrimidine biosynthesis, glutamine (+ PRPP) => UMP (module M00051, partly present)
1. L-Glutamine <=> Carbamoyl phosphate. 2 ATP + L-Glutamine + HCO3- + H2O <=> 2 ADP + Orthophosphate + L-Glutamate + Carbamoyl phosphate (R00575, EC 6.3.5.5). Catalysed by carbamoyl-phosphate synthase large subunit: carB (E5677_04695); carbamoyl-phosphate synthase small subunit: E5677_04700.
2. Carbamoyl phosphate <=> N-Carbamoyl-L-aspartate. Carbamoyl phosphate + L-Aspartate <=> Orthophosphate + N-Carbamoyl-L-aspartate (R01397, EC 2.1.3.2). Catalysed by aspartate carbamoyltransferase catalytic subunit: E5677_10330.
3. N-Carbamoyl-L-aspartate <=> (S)-Dihydroorotate. (S)-Dihydroorotate + H2O <=> N-Carbamoyl-L-aspartate (R01993, EC 3.5.2.3). Catalysed by dihydroorotase: pyrC (E5677_02985), E5677_10325.
4. (S)-Dihydroorotate <=> Orotate. (S)-Dihydroorotate + Quinone <=> Orotate + Hydroquinone (R01868, EC 1.3.5.2). Catalysed by dihydroorotate dehydrogenase: E5677_08075.
5. Orotate + 5-Phospho-alpha-D-ribose 1-diphosphate <=> Orotidine 5'-phosphate. Orotidine 5'-phosphate + Diphosphate <=> Orotate + 5-Phospho-alpha-D-ribose 1-diphosphate (R01870, EC 2.4.2.10). Catalysed by orotate phosphoribosyltransferase: pyrE (E5677_02130).
6. Orotidine 5'-phosphate <=> UMP. Orotidine 5'-phosphate <=> UMP + CO2 (R00965, EC 4.1.1.23). Catalysed by orotidine-5'-phosphate decarboxylase: pyrF (E5677_09160).

## Leucine degradation, leucine => acetoacetate + acetyl-CoA (module M00036, partly present)
1. L-Leucine <=> 4-Methyl-2-oxopentanoate. L-Leucine + 2-Oxoglutarate <=> 4-Methyl-2-oxopentanoate + L-Glutamate (R01090, EC 2.6.1.42). Catalysed by branched-chain amino acid aminotransferase: E5677_07715.
2. 4-Methyl-2-oxopentanoate + Enzyme N6-(lipoyl)lysine => [Dihydrolipoyllysine-residue (2-methylpropanoyl)transferase] S-(3-methylbutanoyl)dihydrolipoyllysine. Reaction R07601 then R07602.
3. [Dihydrolipoyllysine-residue (2-methylpropanoyl)transferase] S-(3-methylbutanoyl)dihydrolipoyllysine <=> 3-Methylbutanoyl-CoA + Enzyme N6-(dihydrolipoyl)lysine. Reaction R04097.
4. Enzyme N6-(dihydrolipoyl)lysine <=> Enzyme N6-(lipoyl)lysine. Reaction R07618 (E5677_04180, lpdA), as in step 6 of module M00009.
5. From the product of step 3: 3-Methylbutanoyl-CoA <=> 3-Methylcrotonyl-CoA. 3-Methylbutanoyl-CoA + FAD <=> 3-Methylcrotonyl-CoA + FADH2 (R04095, EC 1.3.8.4, 1.3.8.7). Catalysed by acyl-CoA dehydrogenase: E5677_04895, E5677_07640; isovaleryl-CoA dehydrogenase: E5677_11480.
6. 3-Methylcrotonyl-CoA <=> 3-Methylglutaconyl-CoA. ATP + 3-Methylcrotonyl-CoA + HCO3- <=> ADP + Orthophosphate + 3-Methylglutaconyl-CoA (R04138, EC 6.4.1.4). Catalysed by 3-methylcrotonyl-CoA carboxylase alpha subunit: E5677_11490; 3-methylcrotonyl-CoA carboxylase beta subunit: E5677_11500.
7. 3-Methylglutaconyl-CoA <=> (S)-3-Hydroxy-3-methylglutaryl-CoA. (S)-3-Hydroxy-3-methylglutaryl-CoA <=> 3-Methylglutaconyl-CoA + H2O (R02085, EC 4.2.1.18). Catalysed by methylglutaconyl-CoA hydratase: E5677_11495.
8. (S)-3-Hydroxy-3-methylglutaryl-CoA <=> Acetoacetate. (S)-3-Hydroxy-3-methylglutaryl-CoA <=> Acetyl-CoA + Acetoacetate (R01360, EC 4.1.3.4). Catalysed by hydroxymethylglutaryl-CoA lyase: E5677_11485.

## Pyridoxal phosphate biosynthesis, erythrose-4P => pyridoxal-P (module M00124, partly present)
1. D-Erythrose 4-phosphate <=> 4-Phospho-D-erythronate. Reaction R01825.
2. 4-Phospho-D-erythronate <=> 2-Oxo-3-hydroxy-4-phosphobutanoate. 4-Phospho-D-erythronate + NAD+ <=> 2-Oxo-3-hydroxy-4-phosphobutanoate + NADH + H+ (R04210, EC 1.1.1.290). Catalysed by erythronate-4-phosphate dehydrogenase: E5677_11725.
3. 2-Oxo-3-hydroxy-4-phosphobutanoate <=> O-Phospho-4-hydroxy-L-threonine. O-Phospho-4-hydroxy-L-threonine + 2-Oxoglutarate <=> 2-Oxo-3-hydroxy-4-phosphobutanoate + L-Glutamate (R05085, EC 2.6.1.52). Catalysed by phosphoserine aminotransferase: serC.
4. O-Phospho-4-hydroxy-L-threonine <=> 2-Amino-3-oxo-4-phosphonooxybutyrate. O-Phospho-4-hydroxy-L-threonine + NAD+ <=> 2-Amino-3-oxo-4-phosphonooxybutyrate + NADH + H+ (R05681, EC 1.1.1.262). Catalysed by 4-hydroxythreonine-4-phosphate dehydrogenase: pdxA (E5677_06055).
5. 2-Amino-3-oxo-4-phosphonooxybutyrate <=> 3-Amino-2-oxopropyl phosphate. 2-Amino-3-oxo-4-phosphonooxybutyrate <=> 3-Amino-2-oxopropyl phosphate + CO2 (R07406, EC 1.1.1.262). Catalysed by 4-hydroxythreonine-4-phosphate dehydrogenase: pdxA.
6. 3-Amino-2-oxopropyl phosphate <=> Pyridoxine phosphate. 3-Amino-2-oxopropyl phosphate + 1-Deoxy-D-xylulose 5-phosphate <=> Pyridoxine phosphate + Orthophosphate + 2 H2O (R05838, EC 2.6.99.2). Catalysed by pyridoxine 5-phosphate synthase: pdxJ (E5677_11295).
7. Pyridoxine phosphate <=> Pyridoxal phosphate. Pyridoxine phosphate + Oxygen <=> Hydrogen peroxide + Pyridoxal phosphate (R00278, EC 1.4.3.5). Catalysed by pyridoxamine 5'-phosphate oxidase: pdxH (E5677_05660).

## Thiamine biosynthesis, prokaryotes, AIR (+ DXP/tyrosine) => TMP/TPP (module M00127, partly present)
1. Sulfur-carrier protein <=> Adenylyl-[sulfur-carrier protein]. Reaction R07459.
2. Adenylyl-[sulfur-carrier protein] <=> Thiocarboxy-[sulfur-carrier protein]. Reaction R07461.
3. New starting compound: L-Tyrosine <=> Iminoglycine. Reaction R10246.
4. 1-Deoxy-D-xylulose 5-phosphate + Iminoglycine + Thiocarboxy-[sulfur-carrier protein] <=> 2-[(2R,5Z)-2-Carboxy-4-methylthiazol-5(2H)-ylidene]ethyl phosphate. 1-Deoxy-D-xylulose 5-phosphate + Iminoglycine + Thiocarboxy-[sulfur-carrier protein] <=> 2-[(2R,5Z)-2-Carboxy-4-methylthiazol-5(2H)-ylidene]ethyl phosphate + Sulfur-carrier protein + 2 H2O (R10247, EC 2.8.1.10). Catalysed by thiazole synthase: E5677_12030.
5. 2-[(2R,5Z)-2-Carboxy-4-methylthiazol-5(2H)-ylidene]ethyl phosphate <=> 2-(2-Carboxy-4-methylthiazol-5-yl)ethyl phosphate. Reaction R09977.
6. New starting compound: Aminoimidazole ribotide <=> 4-Amino-2-methyl-5-(phosphooxymethyl)pyrimidine. Aminoimidazole ribotide + S-Adenosyl-L-methionine <=> 4-Amino-2-methyl-5-(phosphooxymethyl)pyrimidine + 5'-Deoxyadenosine + L-Methionine + Formate + CO (R03472, EC 4.1.99.17). Catalysed by phosphomethylpyrimidine synthase: thiC (E5677_12945).
7. 4-Amino-2-methyl-5-(phosphooxymethyl)pyrimidine <=> 4-Amino-5-hydroxymethyl-2-methylpyrimidine diphosphate. ATP + 4-Amino-2-methyl-5-(phosphooxymethyl)pyrimidine <=> ADP + 4-Amino-5-hydroxymethyl-2-methylpyrimidine diphosphate (R04509, EC 2.7.4.7). Catalysed by hydroxymethylpyrimidine/phosphomethylpyrimidine kinase: E5677_12435.
8. 4-Amino-5-hydroxymethyl-2-methylpyrimidine diphosphate + 2-(2-Carboxy-4-methylthiazol-5-yl)ethyl phosphate <=> Thiamin monophosphate. 4-Amino-5-hydroxymethyl-2-methylpyrimidine diphosphate + 2-(2-Carboxy-4-methylthiazol-5-yl)ethyl phosphate <=> Thiamin monophosphate + Diphosphate + CO2 (R10712, EC 2.5.1.3). Catalysed by thiamine-phosphate pyrophosphorylase: E5677_03855.
9. Thiamin monophosphate <=> Thiamin diphosphate. ATP + Thiamin monophosphate <=> ADP + Thiamin diphosphate (R00617, EC 2.7.4.16). Catalysed by thiamine-monophosphate kinase: thiL (E5677_00195).

## Pantothenate biosynthesis, valine/L-aspartate => pantothenate (module M00119, partly present)
1. L-Valine <=> 3-Methyl-2-oxobutanoic acid. Reaction R01214 (E5677_07715), as in step 5 of module M00019.
2. 3-Methyl-2-oxobutanoic acid <=> 2-Dehydropantoate. 5,10-Methylenetetrahydrofolate + 3-Methyl-2-oxobutanoic acid + H2O <=> Tetrahydrofolate + 2-Dehydropantoate (R01226, EC 2.1.2.11). Catalysed by 3-methyl-2-oxobutanoate hydroxymethyltransferase: panB (E5677_12720).
3. 2-Dehydropantoate <=> (R)-Pantoate. Reaction R02472.
4. New starting compound: L-Aspartate <=> beta-Alanine. L-Aspartate <=> beta-Alanine + CO2 (R00489, EC 4.1.1.11). Catalysed by aspartate 1-decarboxylase: panD (E5677_12410).
5. (R)-Pantoate + beta-Alanine <=> Pantothenate. ATP + (R)-Pantoate + beta-Alanine <=> AMP + Diphosphate + Pantothenate (R02473, EC 6.3.2.1). Catalysed by pantoate--beta-alanine ligase: E5677_12715.

## UDP-ManNAc3NAcA biosynthesis, UDP-GlcNAc => UDP-ManNAc3NAcA (module M01035, partly present)
1. UDP-N-acetyl-alpha-D-glucosamine <=> UDP-N-acetyl-2-amino-2-deoxy-D-glucuronate. UDP-N-acetyl-alpha-D-glucosamine + 2 NAD+ + H2O <=> UDP-N-acetyl-2-amino-2-deoxy-D-glucuronate + 2 NADH + 2 H+ (R00421, EC 1.1.1.136). Catalysed by UDP-N-acetyl-D-glucosamine/UDP-N-acetyl-D-galactosamine dehydrogenase: tviB (E5677_09795), E5677_12770.
2. UDP-N-acetyl-2-amino-2-deoxy-D-glucuronate <=> UDP-2-acetamido-2-deoxy-alpha-D-ribo-hex-3-uluronate. UDP-N-acetyl-2-amino-2-deoxy-D-glucuronate + NAD+ <=> UDP-2-acetamido-2-deoxy-alpha-D-ribo-hex-3-uluronate + NADH + H+ (R10140, EC 1.1.1.335). Catalysed by UDP-N-acetyl-2-amino-2-deoxyglucuronate dehydrogenase: E5677_09790, E5677_12790.
3. UDP-2-acetamido-2-deoxy-alpha-D-ribo-hex-3-uluronate <=> UDP-2-acetamido-3-amino-2,3-dideoxy-alpha-D-glucuronate. UDP-2-acetamido-2-deoxy-alpha-D-ribo-hex-3-uluronate + L-Glutamate <=> UDP-2-acetamido-3-amino-2,3-dideoxy-alpha-D-glucuronate + 2-Oxoglutarate (R10141, EC 2.6.1.98). Catalysed by UDP-2-acetamido-2-deoxy-ribo-hexuluronate aminotransferase: E5677_09780, E5677_12780.
4. UDP-2-acetamido-3-amino-2,3-dideoxy-alpha-D-glucuronate <=> UDP-2,3-diacetamido-2,3-dideoxy-alpha-D-glucuronate. Acetyl-CoA + UDP-2-acetamido-3-amino-2,3-dideoxy-alpha-D-glucuronate <=> CoA + UDP-2,3-diacetamido-2,3-dideoxy-alpha-D-glucuronate (R10100, EC 2.3.1.201). Catalysed by UDP-2-acetamido-3-amino-2,3-dideoxy-glucuronate N-acetyltransferase: E5677_09785.
5. UDP-2,3-diacetamido-2,3-dideoxy-alpha-D-glucuronate <=> UDP-2,3-diacetamido-2,3-dideoxy-alpha-D-mannuronate. Reaction R09600.

## Tyrosine biosynthesis, chorismate => HPP => tyrosine (module M00025, partly present)
1. Chorismate <=> Prephenate. Reaction R01715 (pheA), as in step 1 of module M00024.
2. Prephenate <=> 3-(4-Hydroxyphenyl)pyruvate. Prephenate + NAD+ <=> 3-(4-Hydroxyphenyl)pyruvate + CO2 + NADH + H+ (R01728, EC 1.3.1.12). Catalysed by cyclohexadieny/prephenate dehydrogenase / 3-phosphoshikimate 1-carboxyvinyltransferase: E5677_07530.
3. 3-(4-Hydroxyphenyl)pyruvate <=> L-Tyrosine. L-Tyrosine + 2-Oxoglutarate <=> 3-(4-Hydroxyphenyl)pyruvate + L-Glutamate (R00734, EC 2.6.1.1, 2.6.1.57, 2.6.1.9). Catalysed by aspartate aminotransferase: E5677_03970; aspartate aminotransferase: E5677_10265; histidinol-phosphate aminotransferase: E5677_01225, E5677_07535; aromatic-amino-acid transaminase: E5677_07400.

## GABA (gamma-Aminobutyrate) shunt (module M00027, partly present)
1. L-Glutamate <=> 4-Aminobutanoate. Reaction R00261.
2. 4-Aminobutanoate <=> Succinate semialdehyde. 4-Aminobutanoate + 2-Oxoglutarate <=> Succinate semialdehyde + L-Glutamate (R01648, EC 2.6.1.19). Catalysed by 4-aminobutyrate aminotransferase / (S)-3-amino-2-methylpropionate transaminase / 5-aminovalerate transaminase: gabT (E5677_04655).
3. Succinate semialdehyde <=> Succinate. Succinate semialdehyde + NAD+ + H2O <=> Succinate + NADH + H+ (R00713, EC 1.2.1.16). Catalysed by succinate-semialdehyde dehydrogenase / glutarate-semialdehyde dehydrogenase: E5677_03020, E5677_04650, E5677_07220. Alternatively: Succinate semialdehyde + NADP+ + H2O <=> Succinate + NADPH + H+ (R00714, EC 1.2.1.16, 1.2.1.79). Catalysed by succinate-semialdehyde dehydrogenase / glutarate-semialdehyde dehydrogenase: E5677_03020, E5677_04650, E5677_07220.

## Methionine degradation (module M00035, partly present)
1. L-Methionine <=> S-Adenosyl-L-methionine. Orthophosphate + Diphosphate + S-Adenosyl-L-methionine <=> ATP + L-Methionine + H2O (R00177, EC 2.5.1.6). Catalysed by S-adenosylmethionine synthetase: E5677_04780.
2. S-Adenosyl-L-methionine <=> S-Adenosyl-L-homocysteine. S-Adenosyl-L-methionine + DNA cytosine <=> S-Adenosyl-L-homocysteine + 5-Methylcytosine in DNA (R04858, EC 2.1.1.37). Catalysed by DNA (cytosine-5)-methyltransferase 1: E5677_00355.
3. S-Adenosyl-L-homocysteine <=> L-Homocysteine. S-Adenosyl-L-homocysteine + H2O <=> Adenosine + L-Homocysteine (R00192, EC 3.13.2.1). Catalysed by adenosylhomocysteinase: E5677_06155.
4. L-Serine + L-Homocysteine <=> L-Cystathionine. Reaction R01290.

## C1-unit interconversion, prokaryotes (module M00140, partly present)
1. Tetrahydrofolate <=> 5,10-Methylenetetrahydrofolate. Reaction R00945 (E5677_11625), as in step 1 of module M00346.
2. 5,10-Methylenetetrahydrofolate <=> 5,10-Methenyltetrahydrofolate. 5,10-Methylenetetrahydrofolate + NADP+ <=> 5,10-Methenyltetrahydrofolate + NADPH (R01220, EC 1.5.1.5). Catalysed by methylenetetrahydrofolate dehydrogenase (NADP+) / methenyltetrahydrofolate cyclohydrolase: folD (E5677_09720).
3. 5,10-Methenyltetrahydrofolate <=> 10-Formyltetrahydrofolate. 5,10-Methenyltetrahydrofolate + H2O <=> 10-Formyltetrahydrofolate + H+ (R01655, EC 3.5.4.9). Catalysed by methylenetetrahydrofolate dehydrogenase (NADP+) / methenyltetrahydrofolate cyclohydrolase: folD.
4. 10-Formyltetrahydrofolate <=> Tetrahydrofolate. Reaction R00943.

## Tyrosine degradation, tyrosine => homogentisate (module M00044, partly present)
1. L-Tyrosine <=> 3-(4-Hydroxyphenyl)pyruvate. Reaction R00734 (E5677_03970, E5677_10265, E5677_01225, E5677_07535, E5677_07400), as in step 3 of module M00025.
2. 3-(4-Hydroxyphenyl)pyruvate <=> Homogentisate. 3-(4-Hydroxyphenyl)pyruvate + Oxygen <=> Homogentisate + CO2 (R02521, EC 1.13.11.27). Catalysed by 4-hydroxyphenylpyruvate dioxygenase: hppD (E5677_07390).
3. Homogentisate <=> 4-Maleylacetoacetate. Reaction R02519.
4. 4-Maleylacetoacetate <=> 4-Fumarylacetoacetate. Reaction R03181.
5. 4-Fumarylacetoacetate <=> Acetoacetate + Fumarate. Acetoacetate + Fumarate <=> 4-Fumarylacetoacetate + H2O (R01364, EC 3.7.1.2). Catalysed by fumarylacetoacetase: fahA (E5677_07405).

## Isoleucine biosynthesis, pyruvate => 2-oxobutanoate (module M00535, partly present)
1. Pyruvate <=> (R)-2-Methylmalate. Reaction R07399.
2. (R)-2-Methylmalate <=> 2-Methylmaleate. (R)-2-Methylmalate <=> 2-Methylmaleate + H2O (R03896, EC 4.2.1.35). Catalysed by 3-isopropylmalate/(R)-2-methylmalate dehydratase large subunit: leuC; 3-isopropylmalate/(R)-2-methylmalate dehydratase small subunit: leuD.
3. 2-Methylmaleate <=> D-erythro-3-Methylmalate. 2-Methylmaleate + H2O <=> D-erythro-3-Methylmalate (R03898, EC 4.2.1.35). Catalysed by 3-isopropylmalate/(R)-2-methylmalate dehydratase large subunit: leuC; 3-isopropylmalate/(R)-2-methylmalate dehydratase small subunit: leuD.
4. D-erythro-3-Methylmalate <=> 2-Oxobutanoate. 2-Oxobutanoate + CO2 + NADH + H+ <=> D-erythro-3-Methylmalate + NAD+ (R00994, EC 1.1.1.85). Catalysed by 3-isopropylmalate dehydrogenase: leuB.

## Fatty acid biosynthesis, initiation (module M00082, partly present)
1. Acetyl-CoA <=> Malonyl-CoA. ATP + Acetyl-CoA + HCO3- <=> ADP + Orthophosphate + Malonyl-CoA (R00742, EC 6.4.1.2). Catalysed by acetyl-CoA carboxylase, biotin carboxylase subunit: accC (E5677_07095), accC (E5677_07780); acetyl-CoA carboxylase carboxyl transferase subunit alpha: E5677_12455; acetyl-CoA carboxylase carboxyl transferase subunit beta: E5677_10650; acetyl-CoA carboxylase biotin carboxyl carrier protein: E5677_07070, accB (E5677_07100), accB (E5677_07775).
2. Malonyl-CoA <=> Malonyl-[acyl-carrier protein]. Malonyl-CoA + Acyl-carrier protein <=> CoA + Malonyl-[acyl-carrier protein] (R01626, EC 2.3.1.39). Catalysed by [acyl-carrier-protein] S-malonyltransferase: mdcH (E5677_04960), fabD (E5677_10415).
3. From the substrate of step 1: Acetyl-CoA <=> Acetyl-[acyl-carrier protein]. Reaction R01624.
4. Acetyl-[acyl-carrier protein] + Malonyl-[acyl-carrier protein] <=> Acetoacetyl-[acp]. Reaction R04355 (E5677_01235, fabF), as in step 1 of module M00083.

## Guanine ribonucleotide degradation, GMP => Urate (module M00959, partly present)
1. GMP <=> Guanosine. GMP + H2O <=> Guanosine + Orthophosphate (R01227, EC 3.1.3.5). Catalysed by 5'-nucleotidase: E5677_00895; 5'/3'-nucleotidase: surE.
2. Guanosine <=> Guanine. Guanosine + Orthophosphate <=> Guanine + alpha-D-Ribose 1-phosphate (R02147, EC 2.4.2.1). Catalysed by purine-nucleoside/S-methyl-5'-thioadenosine phosphorylase / adenosine deaminase: E5677_07940; purine/pyrimidine-nucleoside phosphorylase: E5677_04725, E5677_13095.
3. Guanine <=> Xanthine. Reaction R01676.
4. Xanthine <=> Urate. Reaction R02103 (E5677_02635, E5677_02630, E5677_02625), as in step 7 of module M00958.

## Thiamine salvage pathway, HMP/HET => TMP (module M00899, partly present)
1. 5-(2-Hydroxyethyl)-4-methylthiazole <=> 4-Methyl-5-(2-phosphooxyethyl)thiazole. Reaction R04448.
2. New starting compound: 4-Amino-5-hydroxymethyl-2-methylpyrimidine <=> 4-Amino-2-methyl-5-(phosphooxymethyl)pyrimidine. ATP + 4-Amino-5-hydroxymethyl-2-methylpyrimidine <=> ADP + 4-Amino-2-methyl-5-(phosphooxymethyl)pyrimidine (R03471, EC 2.7.1.49). Catalysed by hydroxymethylpyrimidine/phosphomethylpyrimidine kinase: E5677_12435.
3. 4-Amino-2-methyl-5-(phosphooxymethyl)pyrimidine <=> 4-Amino-5-hydroxymethyl-2-methylpyrimidine diphosphate. Reaction R04509 (E5677_12435), as in step 7 of module M00127.
4. 4-Amino-5-hydroxymethyl-2-methylpyrimidine diphosphate + 4-Methyl-5-(2-phosphooxyethyl)thiazole <=> Thiamin monophosphate. 4-Amino-5-hydroxymethyl-2-methylpyrimidine diphosphate + 4-Methyl-5-(2-phosphooxyethyl)thiazole <=> Diphosphate + Thiamin monophosphate (R03223, EC 2.5.1.3). Catalysed by thiamine-phosphate pyrophosphorylase: E5677_03855.

## C10-C20 isoprenoid biosynthesis, bacteria (module M00364, partly present)
1. Dimethylallyl diphosphate + Isopentenyl diphosphate <=> Geranyl diphosphate. Dimethylallyl diphosphate + Isopentenyl diphosphate <=> Diphosphate + Geranyl diphosphate (R01658, EC 2.5.1.1). Catalysed by farnesyl diphosphate synthase: E5677_01060.
2. Geranyl diphosphate + Isopentenyl diphosphate <=> trans,trans-Farnesyl diphosphate. Geranyl diphosphate + Isopentenyl diphosphate <=> Diphosphate + trans,trans-Farnesyl diphosphate (R02003, EC 2.5.1.10). Catalysed by farnesyl diphosphate synthase: E5677_01060.
3. trans,trans-Farnesyl diphosphate + Isopentenyl diphosphate <=> Geranylgeranyl diphosphate. Reaction R02061.

## Acylglycerol degradation (module M00098, partly present)
1. Triacylglycerol <=> 1,2-Diacyl-sn-glycerol. Triacylglycerol + H2O <=> 1,2-Diacyl-sn-glycerol + Fatty acid (R02250, EC 3.1.1.3). Catalysed by triacylglycerol lipase: E5677_10900.
2. 1,2-Diacyl-sn-glycerol <=> 1-Acylglycerol. 1,2-Diacyl-sn-glycerol + H2O <=> 1-Acylglycerol + Fatty acid (R02687, EC 3.1.1.3). Catalysed by triacylglycerol lipase: E5677_10900.
3. 1-Acylglycerol <=> Glycerol. Reaction R01351.

## UDP-Glc biosynthesis, Glc => UDP-Glc (module M00549, partly present)
1. alpha-D-Glucose <=> alpha-D-Glucose 6-phosphate. Reaction R01786 or R02189.
2. alpha-D-Glucose 6-phosphate <=> D-Glucose 1-phosphate. D-Glucose 1-phosphate <=> alpha-D-Glucose 6-phosphate (R00959, EC 5.4.2.2). Catalysed by phosphomannomutase / phosphoglucomutase: E5677_10030.
3. D-Glucose 1-phosphate <=> UDP-glucose. UTP + D-Glucose 1-phosphate <=> Diphosphate + UDP-glucose (R00289, EC 2.7.7.9). Catalysed by UTP--glucose-1-phosphate uridylyltransferase: E5677_12760.

## Hydroxyproline degradation, trans-4-hydroxy-L-proline => 2-oxoglutarate (module M00948, partly present)
1. Hydroxyproline <=> cis-4-Hydroxy-D-proline (R03296, EC 5.1.1.8). Catalysed by 4-hydroxyproline epimerase: E5677_07470.
2. cis-4-Hydroxy-D-proline <=> 1-Pyrroline-4-hydroxy-2-carboxylate. Reaction R11428.
3. 1-Pyrroline-4-hydroxy-2-carboxylate <=> 2,5-Dioxopentanoate. Reaction R02280.
4. 2,5-Dioxopentanoate <=> 2-Oxoglutarate. 2,5-Dioxopentanoate + NADP+ + H2O <=> 2-Oxoglutarate + NADPH + H+ (R00264, EC 1.2.1.26, 1.2.1.3). Catalysed by aldehyde dehydrogenase (NAD+): E5677_03320, E5677_03370, E5677_05700; 2,5-dioxopentanoate dehydrogenase: E5677_03430, E5677_03460.

## Further reactions
* 3-Oxopropanoate <=> 3-Hydroxypropanoate. 3-Hydroxypropanoate + NADP+ <=> 3-Oxopropanoate + NADPH + H+ (R09289, EC 1.1.1.-). Catalysed by 3-hydroxy acid dehydrogenase / malonic semialdehyde reductase: E5677_00840.
